One subsystem of AGORA2 Staphylococcus capitis CR0101, a genome-scale metabolic model of Staphylococcus capitis CR0101, version 2.01: 6 reactions and 5 genes.

1. 4-Hydroxy-L-threonine synthase, EC 4.2.3.1
   H2O + O-Phospho-4-hydroxy-L-threonine -> 4-Hydroxy-L-threonine + phosphate  (cytosol)
   Genes: g.209242.CDS.647

2. Erythrose 4-phosphate dehydrogenase, EC 1.2.1.72
   D-Erythrose 4-phosphate + H2O + NAD+ <-> 4-Phospho-D-erythronate + 2 H+ + NADH  (cytosol)
   Genes: g.209242.CDS.1334

3. Pyridoxine biosynthesis glutamine amidotransferase, EC 2.4.2.-
   Glyceraldehyde 3-phosphate + L-glutamine + D-ribulose 5-phosphate(2-) -> L-glutamate + 3 H2O + H+ + phosphate + Pyridoxal 5-phosphate  (cytosol)
   Genes: g.209242.CDS.1358 or g.209242.CDS.1250

4. Pyridoxamine Kinase, EC 2.7.1.35
   ATP + Pyridoxamine -> ADP + H+ + Pyridoxamine 5-phosphate  (cytosol)
   Genes: g.209242.CDS.354

5. Pyridoxal Kinase, EC 2.7.1.35
   ATP + Pyridoxal -> ADP + H+ + Pyridoxal 5-phosphate  (cytosol)
   Genes: g.209242.CDS.354

6. Pyridoxine Kinase, EC 2.7.1.35
   ATP + Pyridoxine -> ADP + H+ + Pyridoxine 5-phosphate  (cytosol)
   Genes: g.209242.CDS.354

Genes: g.209242.CDS.647, g.209242.CDS.1334, g.209242.CDS.1358, g.209242.CDS.1250, g.209242.CDS.354

Subsystem: Vitamin B6 metabolism